Phenylpropanoid biosynthesis in Salmonella enterica subsp enterica serovar Typhi str Ty21a
Subsystem of AGORA2 Salmonella enterica subsp enterica serovar Typhi str Ty21a, a genome-scale metabolic model of Salmonella enterica subsp enterica serovar Typhi str Ty21a, version 2.01. It holds 4 reactions and 2 genes.

reaction | equation | compartment | EC | gene rule | PMID
CALDHOR: Coniferyl aldehyde:NADP oxidoreductase | Coniferaldehyde + H2O + NADP+ <-> Ferulate + 2 H+ + NADPH | cytosol | - | TY21A_RS05640 or WP_000173208.1 | -
CALDOR: Coniferyl aldehyde:NAD oxidoreductase | Coniferaldehyde + H2O + NAD+ <-> Ferulate + 2 H+ + NADH | cytosol | - | WP_000173208.1 or TY21A_RS05640 | -
SALDOR: sinapoyl aldehyde:NADP oxidoreductase | H2O + NADP+ + Sinapaldehyde <-> 2 H+ + NADPH + Sinapate | cytosol | - | WP_000173208.1 or TY21A_RS05640 | -
SPLALDOR: sinapoyl aldehyde:NAD oxidoreductase | H2O + NAD+ + Sinapaldehyde <-> 2 H+ + NADH + Sinapate | cytosol | - | WP_000173208.1 or TY21A_RS05640 | -

Genes: TY21A_RS05640, WP_000173208.1